Path2Models BMID000000141914: Starch and sucrose metabolism
Organism: Brucella melitensis biotype 2 (strain ATCC 23457)
11 reactions and 12 genes.
The model assigns no subsystems; reactions are grouped by the KEGG pathway of their KEGG reaction, so a group may be only a fragment of its pathway. Arrows are two-way because the pipeline did not curate directions.

- beta-D-fructofuranose 6-phosphate(2-) <=> alpha-D-glucose 6-phosphate(2-) in the intracellular. alpha-D-Glucose 6-phosphate ketol-isomerase (EC 5.3.1.9), encoded by BMEA_A0320 or MetaCyc_GJOX_307_MONOMER.
- alpha-D-glucose 6-phosphate(2-) <=> alpha-D-glucose 1-phosphate(2-) in the intracellular. alpha-D-Glucose 1-phosphate 1,6-phosphomutase (EC 5.4.2.10, 5.4.2.2, 5.4.2.5, 5.4.2.6, 5.4.2.8), encoded by BMEA_A0059 or MetaCyc_GJOX_58_MONOMER.
- H(+) + diphosphate(3-) + UDP-D-glucose(2-) <=> H(+) + UTP (3-) + alpha-D-glucose 1-phosphate(2-) in the intracellular. UTP:alpha-D-glucose-1-phosphate uridylyltransferase (EC 2.7.7.9), encoded by BMEA_B0075.
- H2O + UDP-D-glucose(2-) <=> 2 H(+) + UMP(2-) + alpha-D-glucose 1-phosphate(2-) in the intracellular. UDP-glucose glucophosphohydrolase (EC 3.6.1.45, 3.6.1.8, 3.6.1.9), encoded by BMEA_A1108.
- H(+) + diphosphate(3-) + CDP-D-glucose(2-) <=> H(+) + CTP(3-) + alpha-D-glucose 1-phosphate(2-) in the intracellular. CTP:alpha-D-glucose-1-phosphate cytidylyltransferase (EC 2.7.7.33), encoded by BMEA_B0418 or MetaCyc_GJOX_2593_MONOMER.
- H(+) + ATP + alpha-D-glucose 1-phosphate(2-) <=> diphosphate(3-) + ADP-D-glucose in the intracellular. ATP:alpha-D-glucose-1-phosphate adenylyltransferase (EC 2.7.7.27), encoded by MetaCyc_GJOX_1459_MONOMER.
- H(+) + alpha-D-glucose 6-phosphate(2-) + ADP <=> ATP + alpha-D-glucose in the intracellular. ATP:alpha-D-glucose 6-phosphotransferase (EC 2.7.1.1, 2.7.1.2), encoded by BMEA_B1034.
- H2O + alpha-D-glucose 6-phosphate(2-) <=> phosphate + alpha-D-glucose in the intracellular. alpha-D-Glucose 6-phosphate phosphohydrolase (EC 3.1.3.9), encoded by BMEA_B1034.
- H2O + UDP-D-glucose(2-) + 2 NAD(+) <=> 3 H(+) + 2 NADH(2-) + UDP-alpha-D-glucuronate(3-) in the intracellular. UDP-glucose:NAD+ 6-oxidoreductase (EC 1.1.1.22), encoded by BMEA_B0518.
- H(+) + ADP + beta-D-fructofuranose 6-phosphate(2-) <=> beta-D-fructofuranose + ATP in the intracellular. ATP:D-fructose 6-phosphotransferase (EC 2.7.1.1, 2.7.1.4), encoded by BMEA_A0122.
- beta-D-glucose 1-phosphate(2-) <=> beta-D-glucose 6-phosphate(2-) in the intracellular. beta-D-Glucose 1-phosphate 1,6-phosphomutase (EC 5.4.2.6), no gene assigned.

Genes: BMEA_A0320, MetaCyc_GJOX_307_MONOMER, BMEA_A0059, MetaCyc_GJOX_58_MONOMER, BMEA_B1034, BMEA_B0075, BMEA_B0518, BMEA_A0122, BMEA_A1108, BMEA_B0418, MetaCyc_GJOX_2593_MONOMER, MetaCyc_GJOX_1459_MONOMER